Fatty acid biosynthesis in Gardnerella vaginalis
Subsystem of 2702.152 (emmamglass/bacterialvaginosis_interactions), a genome-scale metabolic model of Gardnerella vaginalis. It holds 33 reactions and 6 genes.
The model file names no subsystems; reactions are grouped by the subsystem or pathway that their identifiers have in BiGG, VMH, KEGG or MetaCyc, so a group may be only a fragment of its pathway.
The model names genes by KEGG entries, such as dwd:DSCW_59060. These are probably homologs, not this organism's own genes.

reaction | equation | compartment | EC | gene rule | PMID
rxn31257_c: (3R)-3-Hydroxypalmitoyl-[acyl-carrier-protein]:NADP+ oxidoreductase | R-3-hydroxypalmitoyl-acyl-carrierprotein- + NADP + 2 H+ <=> 3-oxohexadecanoyl-acp + NADPH | cytosol | 1.1.1.100, 2.3.1.85, 2.3.1.86 | dwd:DSCW_59060 or gvg:HMPREF0421_21228 | -
rxn31276_c: 3-oxoacyl-[acyl-carrier-protein] synthase | Myristoyl-ACP + Malonyl-acyl-carrierprotein- <=> CO2 + 3-oxohexadecanoyl-acp + ACP | cytosol | 2.3.1.179, 2.3.1.180, 2.3.1.41 | gvg:HMPREF0421_21228 | -
rxn37965_c: Acetoacetyl-[Acyl-Carrier Protein] Synthase | Acetyl-ACP + Malonyl-acyl-carrierprotein- <=> CO2 + Acetoacetyl-ACP + ACP | cytosol | 2.3.1.179, 2.3.1.180, 2.3.1.41 | gvg:HMPREF0421_21228 | -
rxn31254_c: (3R)-3-Hydroxybutanoyl-[acyl-carrier protein]:NADP+ oxidoreductase | (R)-3-Hydroxybutanoyl-[acyl-carrier protein] + NADP <=> Acetoacetyl-ACP + NADPH | cytosol | 1.1.1.100, 2.3.1.85, 2.3.1.86 | dwd:DSCW_59060 or gvg:HMPREF0421_21228 | -
rxn30096_c: 3-Oxoacyl-[Acyl-Carrier-Protein] Synthase Homolog | hexadecanoyl-acp + H+ + Malonyl-acyl-carrierprotein- <=> 3-Oxostearoyl-[acp] + CO2 + ACP | cytosol | 2.3.1.-, 2.3.1.179, 2.3.1.41 | gvg:HMPREF0421_21228 | -
rxn38490_c: Beta-Ketoacyl-Acp Synthetase | Dodecanoyl-ACP + Malonyl-acyl-carrierprotein- <=> CO2 + 3-oxotetradecanoyl-acp + ACP | cytosol | 2.3.1.179, 2.3.1.180, 2.3.1.41 | gvg:HMPREF0421_21228 | -
rxn38492_c: 3-Oxo-Meristoyl-[Acyl-Carrier Protein] Reductase | HMA + NADP <=> 3-oxotetradecanoyl-acp + NADPH | cytosol | 1.1.1.100, 2.3.1.85, 2.3.1.86 | dwd:DSCW_59060 or gvg:HMPREF0421_21228 | -
rxn38487_c: 3-oxo-dodecanoyl-[acyl-carrier protein] synthase | Decanoyl-ACP + Malonyl-acyl-carrierprotein- <=> CO2 + 3-oxododecanoyl-acp + ACP | cytosol | 2.3.1.179, 2.3.1.180, 2.3.1.41 | gvg:HMPREF0421_21228 | -
rxn38489_c: 3-Oxo-Dodecanoyl-[Acyl-Carrier Protein] Reductase | D-3-Hydroxydodecanoyl-[acp] + NADP <=> 3-oxododecanoyl-acp + NADPH | cytosol | 1.1.1.100, 2.3.1.85, 2.3.1.86 | dwd:DSCW_59060 or gvg:HMPREF0421_21228 | -
rxn30156_c: FabD | Malonyl-CoA + H+ + ACP <=> CoA + Malonyl-acyl-carrierprotein- | cytosol | 2.3.1.39, 2.3.1.85, 2.3.1.86 | gvg:HMPREF0421_21228 | -
rxn38486_c: 3-oxo-decanoyl-[acyl-carrier protein] synthase | Octanoyl-ACP + Malonyl-acyl-carrierprotein- <=> CO2 + 3-oxodecanoyl-acp + ACP | cytosol | 2.3.1.179, 2.3.1.180, 2.3.1.41 | gvg:HMPREF0421_21228 | -
rxn31255_c: (3R)-3-Hydroxydecanoyl-[acyl-carrier-protein]:NADP+ oxidoreductase | (R)-3-Hydroxydecanoyl-[acyl-carrier protein] + NADP <=> 3-oxodecanoyl-acp + NADPH + H+ | cytosol | 1.1.1.100, 2.3.1.85, 2.3.1.86 | dwd:DSCW_59060 or gvg:HMPREF0421_21228 | -
rxn31225_c: 3-oxoacyl-[acyl-carrier-protein] synthase III, beta-ketoacyl-ACP synthase III / 3-ketoacyl-acyl carrier protein synthase III (KAS III) | Acetyl-CoA + ACP <=> CoA + Acetyl-ACP | cytosol | 2.3.1.179, 2.3.1.180, 2.3.1.38 | gvg:HMPREF0421_21228 | -
rxn38482_c: 3-oxo-hexanoyl-[acyl-carrier protein] synthase | Butyryl-ACP + Malonyl-acyl-carrierprotein- <=> CO2 + 3-Oxohexanoyl-[acp] + ACP | cytosol | 2.3.1.179, 2.3.1.180, 2.3.1.41 | gvg:HMPREF0421_21228 | -
rxn38484_c: 3-Hydroxyhexanoyl-[Acyl-Carrier Protein] Reductase | D-3-Hydroxyhexanoyl-[acp] + NADP <=> 3-Oxohexanoyl-[acp] + NADPH | cytosol | 1.1.1.100, 2.3.1.85, 2.3.1.86 | dwd:DSCW_59060 or gvg:HMPREF0421_21228 | -
rxn38485_c: 3-oxo-octanoyl-[acyl-carrier protein] synthase | H+ + Hexanoyl-ACP + Malonyl-acyl-carrierprotein- <=> CO2 + 3-oxooctanoyl-acp + ACP | cytosol | 2.3.1.179, 2.3.1.180, 2.3.1.41 | gvg:HMPREF0421_21228 | -
rxn31256_c: (3R)-3-Hydroxyoctanoyl-[acyl-carrier-protein]:NADP+ oxidoreductase | (R)-3-Hydroxyoctanoyl-[acyl-carrier protein] + NADP <=> 3-oxooctanoyl-acp + NADPH + H+ | cytosol | 1.1.1.100, 2.3.1.85, 2.3.1.86 | dwd:DSCW_59060 or gvg:HMPREF0421_21228 | -
rxn37337_c: Acyl-Coenzyme A Ligase | Palmitate + ATP + CoA => Palmitoyl-CoA + PPi + AMP + H+ | cytosol | 6.2.1.3 | gvg:HMPREF0421_20805 or gvh:HMPREF9231_0834 or gvh:HMPREF9231_0620 | -
rxn25749_c: Trans Dodec-2-Enoyl-[Acp] Reductase | Dodecanoyl-ACP + NAD <=> (2E)-Dodecenoyl-[acp] + NADH + 2 H+ | cytosol | 1.3.1.9, 2.3.1.86 | gvg:HMPREF0421_21228 | -
rxn31325_c: Fatty-Acid Synthase | D-3-Hydroxydodecanoyl-[acp] <=> H2O + (2E)-Dodecenoyl-[acp] | cytosol | 2.3.1.85, 2.3.1.86, 4.2.1.58 | gvg:HMPREF0421_21228 | -
rxn31272_c: 2enoyl-acp reductase (c10:0) | Decanoyl-ACP + NAD <=> (2E)-Decenoyl-[acp] + NADH + 2 H+ | cytosol | 1.3.1.9, 2.3.1.86 | gvg:HMPREF0421_21228 | -
rxn31324_c: Fatty-Acid Synthase | (R)-3-Hydroxydecanoyl-[acyl-carrier protein] <=> H2O + H+ + (2E)-Decenoyl-[acp] | cytosol | 2.3.1.85, 2.3.1.86, 4.2.1.58 | gvg:HMPREF0421_21228 | -
rxn31323_c: Fatty-Acid Synthase | (R)-3-Hydroxyoctanoyl-[acyl-carrier protein] <=> (2E)-Octenoyl-[acp] + H2O | cytosol | 2.3.1.85, 2.3.1.86, 4.2.1.58 | gvg:HMPREF0421_21228 | -
rxn25746_c: Trans Oct-2-Enoyl-[Acp] Reductase | Octanoyl-ACP + NAD <=> NADH + H+ + (2E)-Octenoyl-[acp] | cytosol | 1.3.1.9, 2.3.1.86 | gvg:HMPREF0421_21228 | -
rxn31326_c: Fatty-Acid Synthase | HMA <=> (2E)-Tetradecenoyl-[acp] + H2O | cytosol | 2.3.1.85, 2.3.1.86, 4.2.1.59 | gvg:HMPREF0421_21228 | -
rxn31275_c: C-acyltransferase(decarboxylating, oxoacyl- and enoyl-reducing) | NAD + Myristoyl-ACP <=> NADH + 2 H+ + (2E)-Tetradecenoyl-[acp] | cytosol | 1.3.1.9, 2.3.1.86 | gvg:HMPREF0421_21228 | -
rxn31277_c: 2enoyl-acp reductase (c16:0) | NAD + hexadecanoyl-acp <=> (2E)-Hexadecenoyl-[acp] + NADH + H+ | cytosol | 1.3.1.9, 2.3.1.86 | gvg:HMPREF0421_21228 | -
rxn31327_c: Fatty-Acid Synthase | 2 H+ + R-3-hydroxypalmitoyl-acyl-carrierprotein- <=> H2O + (2E)-Hexadecenoyl-[acp] | cytosol | 2.3.1.85, 2.3.1.86, 4.2.1.61 | gvg:HMPREF0421_21228 | -
rxn25745_c: Trans Hex-2-Enoyl-[Acp]-Reductase | Hexanoyl-ACP + NAD <=> (2E)-Hexenoyl-[acp] + NADH + H+ | cytosol | 1.3.1.9, 2.3.1.86 | gvg:HMPREF0421_21228 | -
rxn31322_c: Fatty-Acid Synthase | D-3-Hydroxyhexanoyl-[acp] <=> H2O + (2E)-Hexenoyl-[acp] | cytosol | 2.3.1.85, 2.3.1.86, 4.2.1.58 | gvg:HMPREF0421_21228 | -
rxn31253_c: 2enoyl-acp reductase (c4:0) | Butyryl-ACP + NAD <=> But-2-enoyl-[acyl-carrier protein] + NADH + 2 H+ | cytosol | 1.3.1.9, 2.3.1.86 | gvg:HMPREF0421_21228 | -
rxn31321_c: Crotonoyl-[Acyl-Carrier-Protein] Hydratase | (R)-3-Hydroxybutanoyl-[acyl-carrier protein] <=> H2O + But-2-enoyl-[acyl-carrier protein] | cytosol | 4.2.1.58 | gvg:HMPREF0421_21228 | -
rxn38011_c: ACCOACr | ATP + Acetyl-CoA + H2CO3 => ADP + Phosphate + H+ + Malonyl-CoA | cytosol | 6.4.1.2 | gvg:HMPREF0421_21230 | -

Genes: dwd:DSCW_59060, gvg:HMPREF0421_21228, gvg:HMPREF0421_20805, gvh:HMPREF9231_0834, gvh:HMPREF9231_0620, gvg:HMPREF0421_21230